Reactions with no subsystem in an organism or community that the file does not name
Subsystem of Ecoli_iJR904.glc.l3 (cnapy-org/metabolic-pathway-maps), a genome-scale metabolic model of an organism or community that the file does not name. It holds 3 reactions and 23 genes.

- L-Lactate + Ubiquinone-8 => Pyruvate + Ubiquinol-8 in the cytosol. L-Lactate dehydrogenase (ubiquinone) (EC 1.1.2.3), encoded by (b3605)name: L-lactate dehydrogenase#ABBREVIATION:LldD#equation: (c) : lac-L + q8 -- pyr + q8h2genes: Noneproteins: Noneec_number: 1.1.2.3confidence_level: 2abbreviation: R_L_LACD2synonyms: _0locus: b3605#ABBREVIATION:lldD#ECNUMBERS:1.1.2.3#.
- 0.05 5-Methyltetrahydrofolate + 5e-05 Acetyl-CoA + 0.488 L-Alanine + 0.001 AMP + 0.281 L-Arginine + 0.229 L-Asparagine + 0.229 L-Aspartate + 45.7318 ATP + 0.000129 Cardiolipin (Ecoli) + 6e-06 Coenzyme A + 0.126 CTP + 0.087 L-Cysteine + 0.0247 dATP + 0.0254 dCTP + 0.0254 dGTP + 0.0247 dTTP + 1e-05 Flavin adenine dinucleotide oxidized + 0.25 L-Glutamine + 0.25 L-Glutamate + 0.582 Glycine + 0.154 Glycogen + 0.203 GTP + 45.5608 H2O + 0.09 L-Histidine + 0.276 L-Isoleucine + 0.428 L-Leucine + 0.0084 lipopolysaccharide (Ecoli) + 0.326 L-Lysine + 0.146 L-Methionine + 0.00215 Nicotinamide adenine dinucleotide + 5e-05 Nicotinamide adenine dinucleotide - reduced + 0.00013 Nicotinamide adenine dinucleotide phosphate + 0.0004 Nicotinamide adenine dinucleotide phosphate - reduced + 0.001935 Phosphatidylethanolamine (ecoli) + 0.0276 Peptidoglycan subunit of Escherichia coli + 0.000464 Phosphatidylglycerol (Ecoli) + 0.176 L-Phenylalanine + 0.21 L-Proline + 5.2e-05 phosphatidylserine (Ecoli) + 0.035 Putrescine + 0.205 L-Serine + 0.007 Spermidine + 3e-06 Succinyl-CoA + 0.241 L-Threonine + 0.054 L-Tryptophan + 0.131 L-Tyrosine + 0.003 UDPglucose + 0.136 UTP + 0.402 L-Valine => 45.5608 ADP + 45.5603 H+ + 45.5628 Phosphate + 0.7302 Diphosphate in the cytosol. BiomassEcoli, no gene assigned.
- L-Lactate + Menaquinone 8 => Menaquinol 8 + Pyruvate in the cytosol. L-Lactate dehydrogenase (menaquinone) (EC 1.1.2.3), encoded by (b3605)name: L-lactate dehydrogenase#ABBREVIATION:LldD#equation: (c) : lac-L + mqn8 -- mql8 + pyrgenes: Noneproteins: Noneec_number: 1.1.2.3confidence_level: 2abbreviation: R_L_LACD3synonyms: _0locus: b3605#ABBREVIATION:lldD#ECNUMBERS:1.1.2.3#.

Genes: b3605, name:, L-lactate, dehydrogenase#ABBREVIATION:LldD#equation:, c, :, lac-L, +, q8, --, pyr, q8h2genes:, Noneproteins:, Noneec_number:, 1.1.2.3confidence_level:, 2abbreviation:, R_L_LACD2synonyms:, _0locus:, b3605#ABBREVIATION:lldD#ECNUMBERS:1.1.2.3#, mqn8, mql8, pyrgenes:, R_L_LACD3synonyms: